One subsystem of AGORA2 Streptococcus pneumoniae GA47901, a genome-scale metabolic model of Streptococcus pneumoniae GA47901, version 2.01: 8 reactions and 8 genes.

- L-Aspartate 4-semialdehyde + Pyruvate <-> 4-hydroxy-tetrahydrodipicolinate + H2O + H+ in the cytosol. 4-hydroxy-tetrahydrodipicolinate synthase, encoded by 760861.3.1017.peg or 760861.3.1760.peg.
- 4-hydroxy-tetrahydrodipicolinate + H+ + NADH <-> H2O + NAD+ + 2,3,4,5-Tetrahydrodipicolinate in the cytosol. 4-hydroxy-tetrahydrodipicolinate reductase, encoded by 760861.3.1534.peg.
- L-glutamate + H2O + H+ + 2,3,4,5-Tetrahydrodipicolinate -> LL-2,6-Diaminoheptanedioate + 2-Oxoglutarate in the cytosol. L,L-diaminopimelate aminotransferase (irreversible), encoded by 760861.3.2066.peg.
- 2-Oxoglutarate + N6-Acetyl-LL-2,6-diaminoheptanedioate <-> N Acetyl L 2 amino 6 oxopimelate + L-glutamate in the cytosol. Acetyl-L,L-diaminopimelate aminotransferase (EC 2.6.1.-), encoded by 760861.3.2065.peg.
- H2O + H+ + 2,3,4,5-Tetrahydrodipicolinate -> L-2-Amino-6-oxopimelate in the cytosol. 2,3,4,5-Tetrahydrodipicolinate conversion to L-2-Amino-6-oxopimelate (spontaneous), no gene assigned.
- H2O + N6-Acetyl-LL-2,6-diaminoheptanedioate -> LL-2,6-Diaminoheptanedioate + Acetate in the cytosol. N-acetyl-L,L-diaminopimelate deacetylase irreversible, encoded by SPAR120_RS13155.
- meso-2,6-Diaminoheptanedioate + H+ -> CO2 + L-lysine in the cytosol. diaminopimelate decarboxylase (EC 4.1.1.20), encoded by SPAR120_RS12395.
- H+ + L-lysine -> 1,5-Diaminopentane + CO2 in the cytosol. lysine decarboxylase (EC 4.1.1.18), encoded by SPAR120_RS07525.

Genes: 760861.3.2066.peg, 760861.3.1534.peg, 760861.3.1017.peg, 760861.3.1760.peg, 760861.3.2065.peg, SPAR120_RS13155, SPAR120_RS12395, SPAR120_RS07525

Subsystem: Lysine metabolism